AAA278I18 (celawson87/reverseEcology): Alanine, aspartate and glutamate metabolism
Organism: an organism or community that the file does not name
7 reactions and 10 genes.
The model file names no subsystems; reactions are grouped by the subsystem or pathway that their identifiers have in BiGG, VMH, KEGG or MetaCyc, so a group may be only a fragment of its pathway.

1. L-Aspartic acid:oxygen oxidoreductase (deaminating), EC 1.4.3.16, 1.4.3.2
   L-Aspartate + H2O + O2 => Oxaloacetate + H2O2 + NH3  (cytosol)
   Genes: AAA278I18_CDS_1532

2. L-Aspartate:2-oxoglutarate aminotransferase, EC 2.6.1.1
   2-Oxoglutarate + L-Aspartate <=> Oxaloacetate + L-Glutamate  (cytosol)
   Genes: AAA278I18_CDS_1836

3. L-Glutamate:ammonia ligase (ADP-forming), EC 6.3.1.2
   L-Glutamate + ATP + NH3 => L-Glutamine + ADP + Phosphate + H+  (cytosol)
   Genes: AAA278I18_CDS_1898 or AAA278I18_CDS_1341

4. L-Glutamate:NADP+ oxidoreductase (transaminating), EC 1.4.1.13
   2 L-Glutamate + NADP <=> L-Glutamine + H+ + 2-Oxoglutarate + NADPH  (cytosol)
   Genes: (AAA278I18_CDS_1969 or AAA278I18_CDS_1936) and AAA278I18_CDS_968

5. 4-Aminobutanoate:2-oxoglutarate aminotransferase, EC 2.6.1.19
   2-Oxoglutarate + GABA <=> 4-Oxobutanoate + L-Glutamate  (cytosol)
   Genes: AAA278I18_CDS_1005

6. L-Citrulline:L-aspartate ligase (AMP-forming), EC 6.3.4.5
   L-Aspartate + ATP + Citrulline <=> L-Argininosuccinate + AMP + PPi  (cytosol)
   Genes: AAA278I18_CDS_1610

7. L-Alanine:NAD+ oxidoreductase (deaminating), EC 1.4.1.1
   NAD + L-Alanine + H2O <=> NADH + Pyruvate + NH3 + H+  (cytosol)
   Genes: AAA278I18_CDS_1289

Genes: AAA278I18_CDS_1898, AAA278I18_CDS_1341, AAA278I18_CDS_1532, AAA278I18_CDS_1836, AAA278I18_CDS_1610, AAA278I18_CDS_1969, AAA278I18_CDS_1936, AAA278I18_CDS_968, AAA278I18_CDS_1289, AAA278I18_CDS_1005